One subsystem of output_pathwaytools_LF82 (PaulineGHG/aucomana), a genome-scale metabolic model of an organism or community that the file does not name: 5 reactions and 7 genes.

reaction | equation | compartment | EC | gene rule | PMID
Aspartate-semialdehyde dehydrogenase | NADP+ + L-aspartate 4-semialdehyde + phosphate <=> L-aspartyl-4-phosphate + NADPH + H+ | cytosol | - | LF82_0161 | -
bifunctional aspartokinase/homoserine dehydrogenase II | L-aspartate + ATP => L-aspartyl-4-phosphate + ADP | cytosol | - | (LF82_1327) or (LF82_2259) or (LF82_1239) | -
Diaminopimelate decarboxylase | meso-diaminopimelate + H+ => L-lysine + CO2 | cytosol | - | LF82_1238 | -
Dihydrodipicolinate synthase | pyruvate + L-aspartate 4-semialdehyde => (2S,4S)-4-hydroxy-2,3,4,5-tetrahydrodipicolinate + H2O + H+ | cytosol | - | LF82_0437 | -
Dihydrodipicolinate reductase | (2S,4S)-4-hydroxy-2,3,4,5-tetrahydrodipicolinate + NAD(P)H + H+ => (S)-2,3,4,5-tetrahydrodipicolinate + NAD(P)+ + H2O | cytosol | - | LF82_0438 | -

Genes: LF82_0161, LF82_1327, LF82_2259, LF82_1239, LF82_1238, LF82_0437, LF82_0438

Subsystem: L-lysine biosynthesis III